Pyrimidine metabolism - Streptococcus dysgalactiae subsp. equisimilis 167
KEGG pathway sdq00240
Organism: Streptococcus dysgalactiae subsp. equisimilis 167 (Prokaryotes > Bacteria > Bacilli > Streptococcus)
Genes are placed on KEGG's reference pathway by orthology. The organism may not use every step.
Class: Metabolism > Nucleotide metabolism

Pyrimidine deoxyribonucleotide biosynthesis, UDP => dTTP (module M00938, complete in this genome)
1) UDP => dUDP. dUDP + Thioredoxin disulfide + H2O <=> Thioredoxin + UDP (R02018, EC 1.17.4.1). Catalysed by ribonucleoside-diphosphate reductase alpha chain: nrdE.2 (SDSE167_1522), nrdE1 (SDSE167_0519); ribonucleoside-diphosphate reductase beta chain: nrdF (SDSE167_1524), nrdF1 (SDSE167_0517).
2) dUDP <=> dUTP. ATP + dUDP <=> ADP + dUTP (R02331, EC 2.7.4.6). Catalysed by nucleoside-diphosphate kinase: ndk (SDSE167_1283).
3) dUTP => dUMP. dUTP + H2O <=> dUMP + Diphosphate (R02100, EC 3.6.1.23). Catalysed by dUTP diphosphatase: dut (SDSE167_2046).
4) dUMP => dTMP. dUMP + 5,10-Methylenetetrahydrofolate <=> Dihydrofolate + dTMP (R02101, EC 2.1.1.45). Catalysed by thymidylate synthase: thyA (SDSE167_0926).
5) dTMP => dTDP. ATP + dTMP <=> ADP + dTDP (R02094, EC 2.7.4.9). Catalysed by dTMP kinase: tmk (SDSE167_0490).
6) dTDP <=> dTTP. ATP + dTDP <=> ADP + dTTP (R02093, EC 2.7.4.6). Catalysed by nucleoside-diphosphate kinase: ndk.

Pyrimidine ribonucleotide biosynthesis, UMP => UDP/UTP,CDP/CTP (module M00052, complete in this genome)
1) UMP <=> UDP. ATP + UMP <=> ADP + UDP (R00158, EC 2.7.4.22). Catalysed by uridylate kinase: pyrH (SDSE167_0544).
2) UDP <=> UTP. ATP + UDP <=> ADP + UTP (R00156, EC 2.7.4.6). Catalysed by nucleoside-diphosphate kinase: ndk.
3) UTP => CTP. ATP + UTP + Ammonia <=> ADP + Orthophosphate + CTP (R00571, EC 6.3.4.2). Catalysed by CTP synthase: pyrG (SDSE167_0355). Alternatively: ATP + UTP + L-Glutamine + H2O <=> ADP + Orthophosphate + CTP + L-Glutamate (R00573, EC 6.3.4.2). Catalysed by CTP synthase: pyrG.
4) CTP <=> CDP. ATP + CDP <=> ADP + CTP (R00570, EC 2.7.4.6). Catalysed by nucleoside-diphosphate kinase: ndk.

Deoxyribonucleotide biosynthesis, ADP/GDP/CDP/UDP => dATP/dGTP/dCTP/dUTP (module M00053, complete in this genome)
1) ADP => dADP. dADP + Thioredoxin disulfide + H2O <=> Thioredoxin + ADP (R02017, EC 1.17.4.1). Catalysed by ribonucleoside-diphosphate reductase alpha chain: nrdE.2, nrdE1; ribonucleoside-diphosphate reductase beta chain: nrdF, nrdF1.
2) dADP => dATP. ATP + dADP <=> ADP + dATP (R01137, EC 2.7.4.6). Catalysed by nucleoside-diphosphate kinase: ndk.
3) New starting compound: GDP => dGDP. dGDP + Thioredoxin disulfide + H2O <=> GDP + Thioredoxin (R02019, EC 1.17.4.1). Catalysed by ribonucleoside-diphosphate reductase alpha chain: nrdE.2, nrdE1; ribonucleoside-diphosphate reductase beta chain: nrdF, nrdF1.
4) dGDP => dGTP. ATP + dGDP <=> ADP + dGTP (R01857, EC 2.7.4.6). Catalysed by nucleoside-diphosphate kinase: ndk.
5) New starting compound: CDP => dCDP. dCDP + Thioredoxin disulfide + H2O <=> Thioredoxin + CDP (R02024, EC 1.17.4.1). Catalysed by ribonucleoside-diphosphate reductase alpha chain: nrdE.2, nrdE1; ribonucleoside-diphosphate reductase beta chain: nrdF, nrdF1.
6) dCDP <=> dCTP. ATP + dCDP <=> ADP + dCTP (R02326, EC 2.7.4.6). Catalysed by nucleoside-diphosphate kinase: ndk.
7) New starting compound: UDP => dUDP. Reaction R02018 (nrdE.2, nrdE1, nrdF, nrdF1), as in step 1 of module M00938.
8) dUDP <=> dUTP. Reaction R02331 (ndk), as in step 2 of module M00938.

De novo pyrimidine biosynthesis, glutamine (+ PRPP) => UMP (module M00051, partly present)
1) L-Glutamine => Carbamoyl phosphate. 2 ATP + L-Glutamine + HCO3- + H2O <=> 2 ADP + Orthophosphate + L-Glutamate + Carbamoyl phosphate (R00575, EC 6.3.5.5). Catalysed by carbamoyl-phosphate synthase large subunit: SDSE167_0862, carB (SDSE167_0863); carbamoyl-phosphate synthase small subunit: carA (SDSE167_0861).
2) Carbamoyl phosphate => N-Carbamoyl-L-aspartate. Carbamoyl phosphate + L-Aspartate <=> Orthophosphate + N-Carbamoyl-L-aspartate (R01397, EC 2.1.3.2). Catalysed by aspartate carbamoyltransferase catalytic subunit: pyrB (SDSE167_0860).
3) N-Carbamoyl-L-aspartate <=> (S)-Dihydroorotate. (S)-Dihydroorotate + H2O <=> N-Carbamoyl-L-aspartate (R01993, EC 3.5.2.3). Catalysed by dihydroorotase: pyrC (SDSE167_1230).
4) (S)-Dihydroorotate <=> Orotate. (S)-Dihydroorotate + Fumarate <=> Orotate + Succinate (R01867, EC 1.3.98.1). Catalysed by dihydroorotate dehydrogenase (fumarate): pyrD (SDSE167_1579).
5) Orotate + 5-Phospho-alpha-D-ribose 1-diphosphate <=> Orotidine 5'-phosphate. Orotidine 5'-phosphate + Diphosphate <=> Orotate + 5-Phospho-alpha-D-ribose 1-diphosphate (R01870, EC 2.4.2.10). Catalysed by orotate phosphoribosyltransferase: pyrE (SDSE167_1238).
6) Orotidine 5'-phosphate => UMP. Orotidine 5'-phosphate <=> UMP + CO2 (R00965, EC 4.1.1.23). Catalysed by orotidine-5'-phosphate decarboxylase: pyrF (SDSE167_1239).

Further reactions
* 3-Oxopropanoate => 3-Hydroxypropanoate. 3-Hydroxypropanoate + NADP+ <=> 3-Oxopropanoate + NADPH + H+ (R09289, EC 1.1.1.-). Catalysed by 3-hydroxy acid dehydrogenase / malonic semialdehyde reductase: SDSE167_0988.
* Uracil => UMP. UMP + Diphosphate <=> Uracil + 5-Phospho-alpha-D-ribose 1-diphosphate (R00966, EC 2.4.2.9). Catalysed by uracil phosphoribosyltransferase: upp (SDSE167_0478); pyrimidine operon attenuation protein / uracil phosphoribosyltransferase: pyrR (SDSE167_0858).
* UMP => Uridine. UMP + H2O <=> Uridine + Orthophosphate (R00963, EC 3.1.3.5, 3.1.3.-). Catalysed by 5'-nucleotidase: SDSE167_0892; pyrimidine 5'-nucleotidase: SDSE167_1261.
* Uridine => UMP. ATP + Uridine <=> ADP + UMP (R00964, EC 2.7.1.48). Catalysed by uridine kinase: SDSE167_1415, udk (SDSE167_1515).
* Uridine => UMP. UTP + Uridine <=> UDP + UMP (R00967). Catalysed by uridine kinase: SDSE167_1415, udk.
* Uridine => UMP. GTP + Uridine <=> GDP + UMP (R00968, EC 2.7.1.48). Catalysed by uridine kinase: SDSE167_1415, udk.
* Uridine => UMP. ITP + Uridine <=> IDP + UMP (R00970). Catalysed by uridine kinase: SDSE167_1415, udk.
* Uridine <=> Uracil. Uridine + Orthophosphate <=> Uracil + alpha-D-Ribose 1-phosphate (R01876, EC 2.4.2.2). Catalysed by pyrimidine-nucleoside phosphorylase: pdp (SDSE167_1156).
* Uridine => UMP. dGTP + Uridine <=> dGDP + UMP (R01880). Catalysed by uridine kinase: SDSE167_1415, udk.
* Uridine => UMP. dTTP + Uridine <=> dTDP + UMP (R02097). Catalysed by uridine kinase: SDSE167_1415, udk.
* Uridine => UMP. dCTP + Uridine <=> dCDP + UMP (R02327). Catalysed by uridine kinase: SDSE167_1415, udk.
* Uridine => UMP. dUTP + Uridine <=> dUDP + UMP (R02332). Catalysed by uridine kinase: SDSE167_1415, udk.
* dUMP => dUDP. ATP + dUMP <=> ADP + dUDP (R02098, EC 2.7.4.9). Catalysed by dTMP kinase: tmk.
* dUMP => Deoxyuridine. dUMP + H2O <=> Deoxyuridine + Orthophosphate (R02102, EC 3.1.3.5, 3.1.3.-). Catalysed by 5'-nucleotidase: SDSE167_0892; pyrimidine 5'-nucleotidase: SDSE167_1261.
* Deoxyuridine => dUMP. ATP + Deoxyuridine <=> ADP + dUMP (R02099, EC 2.7.1.21). Catalysed by thymidine kinase: tdk (SDSE167_0998).
* Deoxyuridine <=> Uracil. Deoxyuridine + Orthophosphate <=> Uracil + 2-Deoxy-D-ribose 1-phosphate (R02484, EC 2.4.2.2). Catalysed by pyrimidine-nucleoside phosphorylase: pdp.
* dTMP => Thymidine. dTMP + H2O <=> Thymidine + Orthophosphate (R01569, EC 3.1.3.5, 3.1.3.-). Catalysed by 5'-nucleotidase: SDSE167_0892; pyrimidine 5'-nucleotidase: SDSE167_1261.
* Thymidine => dTMP. ATP + Thymidine <=> ADP + dTMP (R01567, EC 2.7.1.21). Catalysed by thymidine kinase: tdk.
* Thymidine <=> Thymine + 2-Deoxy-D-ribose 1-phosphate. Thymidine + Orthophosphate <=> Thymine + 2-Deoxy-D-ribose 1-phosphate (R01570, EC 2.4.2.2). Catalysed by pyrimidine-nucleoside phosphorylase: pdp.
* dTTP => dTMP. dTTP + H2O <=> dTMP + Diphosphate (R11323, EC 3.6.1.-). Catalysed by nucleoside triphosphate pyrophosphatase: SDSE167_0207.
* UTP => UMP. UTP + H2O <=> UMP + Diphosphate (R00662, EC 3.6.1.-). Catalysed by nucleoside triphosphate pyrophosphatase: SDSE167_0207.
* UTP => dUTP. UTP + Formate <=> dUTP + CO2 + H2O (R11635, EC 1.1.98.6). Catalysed by ribonucleoside-triphosphate reductase (formate): nrdD (SDSE167_2180).
* CTP => CMP. CTP + H2O <=> CMP + Diphosphate (R00515, EC 3.6.1.-). Catalysed by nucleoside triphosphate pyrophosphatase: SDSE167_0207.
* Cytosine <=> Cytidine. Cytidine + Orthophosphate <=> Cytosine + alpha-D-Ribose 1-phosphate (R02296, EC 2.4.2.2). Catalysed by pyrimidine-nucleoside phosphorylase: pdp.
* Cytidine => CMP. ATP + Cytidine <=> ADP + CMP (R00513, EC 2.7.1.48). Catalysed by uridine kinase: SDSE167_1415, udk.
* CMP => Cytidine. CMP + H2O <=> Cytidine + Orthophosphate (R00511, EC 3.1.3.5, 3.1.3.-). Catalysed by 5'-nucleotidase: SDSE167_0892; pyrimidine 5'-nucleotidase: SDSE167_1261.
* Cytidine => CMP. UTP + Cytidine <=> UDP + CMP (R00516). Catalysed by uridine kinase: SDSE167_1415, udk.
* CMP <=> CDP. ATP + CMP <=> ADP + CDP (R00512, EC 2.7.4.25). Catalysed by CMP/dCMP kinase: cmk (SDSE167_0835).
* dCMP => dUMP. dCMP + H2O <=> dUMP + Ammonia (R01663, EC 3.5.4.12). Catalysed by dCMP deaminase: comEB (SDSE167_1935).
* dCMP => Deoxycytidine. dCMP + H2O <=> Deoxycytidine + Orthophosphate (R01664, EC 3.1.3.5, 3.1.3.-). Catalysed by 5'-nucleotidase: SDSE167_0892; pyrimidine 5'-nucleotidase: SDSE167_1261.
* dCMP <=> dCDP. ATP + dCMP <=> ADP + dCDP (R01665, EC 2.7.4.25). Catalysed by CMP/dCMP kinase: cmk.
* 2'-Deoxy-5-hydroxymethylcytidine-5'-diphosphate => 2'-Deoxy-5-hydroxymethylcytidine-5'-triphosphate. 2'-Deoxy-5-hydroxymethylcytidine-5'-diphosphate + ATP <=> 2'-Deoxy-5-hydroxymethylcytidine-5'-triphosphate + ADP (R00139, EC 2.7.4.6). Catalysed by nucleoside-diphosphate kinase: ndk.
* Deoxycytidine => Deoxyuridine. Deoxycytidine + H2O <=> Deoxyuridine + Ammonia (R02485, EC 3.5.4.5). Catalysed by cytidine deaminase: cdd (SDSE167_1154).
* Cytidine => CMP. GTP + Cytidine <=> GDP + CMP (R00517, EC 2.7.1.48). Catalysed by uridine kinase: SDSE167_1415, udk.
* Cytidine => CMP. dATP + Cytidine <=> dADP + CMP (R01548). Catalysed by uridine kinase: SDSE167_1415, udk.
* Cytidine => Uridine. Cytidine + H2O <=> Uridine + Ammonia (R01878, EC 3.5.4.5). Catalysed by cytidine deaminase: cdd.
* Cytidine => CMP. dGTP + Cytidine <=> dGDP + CMP (R02091). Catalysed by uridine kinase: SDSE167_1415, udk.
* Cytidine => CMP. dCTP + Cytidine <=> dCDP + CMP (R02371). Catalysed by uridine kinase: SDSE167_1415, udk.
* Cytidine => CMP. dUTP + Cytidine <=> dUDP + CMP (R02372). Catalysed by uridine kinase: SDSE167_1415, udk.
* CTP => dCTP. CTP + Formate <=> dCTP + CO2 + H2O (R11636, EC 1.1.98.6). Catalysed by ribonucleoside-triphosphate reductase (formate): nrdD.

Modules complete in this genome
* Pyrimidine ribonucleotide biosynthesis, UMP => UDP/UTP,CDP/CTP (M00052)
* Deoxyribonucleotide biosynthesis, ADP/GDP/CDP/UDP => dATP/dGTP/dCTP/dUTP (M00053)
* Pyrimidine deoxyribonucleotide biosynthesis, UDP => dTTP (M00938)
